GCA_000010425.1 (dienerlab/2026_strain_course): ppGpp biosynthesis
Organism: an organism or community that the file does not name
4 reactions and 3 genes.

- ATP + GTP -> 2 H+ + AMP + Guanosine 5'-triphosphate,3'-diphosphate in the cytosol. ATP:GTP 3'-diphosphotransferase (EC 2.7.6.5), encoded by AP009256_1_1044.
- H2O + Guanosine 5'-triphosphate,3'-diphosphate -> Phosphate + H+ + Guanosine 3',5'-bis(diphosphate) in the cytosol. Guanosine 3'-diphosphate 5'-triphosphate 5'-phosphohydrolase (EC 3.6.1.11), encoded by AP009256_1_1271 or AP009256_1_669.
- H2O + Guanosine 3',5'-bis(diphosphate) -> PPi + GDP in the cytosol. guanosine-3',5'-bis(diphosphate) 3'-diphosphohydrolase (EC 3.1.7.2), encoded by AP009256_1_1044.
- ATP + GDP -> 2 H+ + AMP + Guanosine 3',5'-bis(diphosphate) in the cytosol. GDP diphosphokinase (EC 2.7.6.5), encoded by AP009256_1_1044.